# De Novo Triacylglycerol Biosynthesis TG(18:1(11Z)/18:4(6Z,9Z,12Z,15Z)/18:4(6Z,9Z,12Z,15Z)) (SMP0096117, PW097140)

Organism: Drosophila melanogaster
Category: Metabolic

## Description
A triglyceride (TG, triacylglycerol, TAG, or triacylglyceride) is an ester derived from glycerol and three fatty acids. Triglycerides are the main constituents of body fat in humans and other animals, as well as vegetable fat (Wikipedia). De novo biosynthesis of triglycerides is also known as the phosphatidic acid pathway. All membrane-localized enzymes are coloured dark green in the image. First, dihydroxyacetone phosphate (or glycerone phosphate) from glycolysis is used by the cytoplasmic enzyme glycerol-3-phosphate dehydrogenase [NAD(+)] to synthesize sn-glycerol 3-phosphate. Second, the mitochondrial outer membrane enzyme glycerol-3-phosphate acyltransferase esterifies an acyl-group to the sn-1 position of sn-glycerol 3-phosphate to form 1-acyl-sn-glycerol 3-phosphate (lysophosphatidic acid or LPA). The next three steps are localized to the endoplasmic reticulum membrane. The enzyme 1-acyl-sn-glycerol-3-phosphate acyltransferase converts LPA into phosphatidic acid (1,2-diacyl-sn-glycerol 3-phosphate) by esterifying an acyl-group to the sn-2 position of the glycerol backbone. Next, phosphatidate phosphatase catalyzes the conversion of phosphatidic acid into diacylglycerol. Last, the enzyme diacylglycerol O-acyltransferase synthesizes triacylglycerol from diacylglycerol and a fatty acyl-CoA.

## Reactions and transport
1. NADH + Dihydroxyacetone phosphate + Hydrogen Ion => NAD + Glycerol 3-phosphate; catalysed by Glycerol-3-phosphate dehydrogenase [NAD(+)], cytoplasmic (Gpdh)
2. Glycerol 3-phosphate + cis-Vaccenoyl-CoA => Coenzyme A + LPA(18:1(11Z)/0:0); catalysed by BcDNA.GH07066 (mino)
3. Transport: LPA(18:1(11Z)/0:0) [Mitochondrial Outer Membrane] => LPA(18:1(11Z)/0:0) [Endoplasmic Reticulum Membrane]
4. Stearidonoyl-CoA + LPA(18:1(11Z)/0:0) => Coenzyme A + PA(18:1(11Z)/18:4(6Z,9Z,12Z,15Z)); catalysed by 1-acyl-sn-glycerol-3-phosphate acyltransferase (Agpat1)
5. Water + PA(18:1(11Z)/18:4(6Z,9Z,12Z,15Z)) => DG(18:1(11Z)/18:4(6Z,9Z,12Z,15Z)/0:0) + Phosphate; catalysed by Phosphatidate phosphatase (wun)
6. DG(18:1(11Z)/18:4(6Z,9Z,12Z,15Z)/0:0) + Stearidonoyl-CoA => Coenzyme A + TG(18:1(11Z)/18:4(6Z,9Z,12Z,15Z)/18:4(6Z,9Z,12Z,15Z)); catalysed by O-acyltransferase (CG8112)

## Linked pathways
Glycolysis via Dihydroxyacetone phosphate

## Proteins
Putative phosphatidate phosphatase (wun, Q9V576); BcDNA.GH07066 (mino, Q9Y137); O-acyltransferase (CG8112, Q8MYW9); 1-acyl-sn-glycerol-3-phosphate acyltransferase (Agpat1, Q9VYJ4); Glycerol-3-phosphate dehydrogenase [NAD(+)], cytoplasmic (Gpdh, Q9VML0)

## Metabolites
Coenzyme A; DG(18:1(11Z)/18:4(6Z,9Z,12Z,15Z)/0:0); Dihydroxyacetone phosphate; Glycerol 3-phosphate; Hydrogen Ion; LPA(18:1(11Z)/0:0); NAD; NADH; PA(18:1(11Z)/18:4(6Z,9Z,12Z,15Z)); Phosphate; Stearidonoyl-CoA; TG(18:1(11Z)/18:4(6Z,9Z,12Z,15Z)/18:4(6Z,9Z,12Z,15Z)); Water; cis-Vaccenoyl-CoA